A KEGG organism pathway
Organism: Erythrobacter sp. BLCC-B19 (Prokaryotes > Bacteria > Alphaproteobacteria > Erythrobacter)
Projected from a reference pathway through KEGG orthologs, so not all of it need apply to this organism.
Only part of this genome's gene assignments is listed here.

Reactions:
  Succinate semialdehyde => Succinate. Succinate semialdehyde + NAD+ + H2O <=> Succinate + NADH + H+ (R00713, EC 1.2.1.16). Catalysed by succinate-semialdehyde dehydrogenase / glutarate-semialdehyde dehydrogenase: PS060_00065.
  Succinate semialdehyde => Succinate. Succinate semialdehyde + NADP+ + H2O <=> Succinate + NADPH + H+ (R00714, EC 1.2.1.16, 1.2.1.79). Catalysed by succinate-semialdehyde dehydrogenase / glutarate-semialdehyde dehydrogenase: PS060_00065.
  L-Glutamate <=> Ammonia + 2-Oxoglutarate. L-Glutamate + NADP+ + H2O <=> 2-Oxoglutarate + Ammonia + NADPH + H+ (R00248, EC 1.4.1.13, 1.4.1.4). Catalysed by glutamate dehydrogenase (NADP+): gdhA (PS060_09800); glutamate synthase (NADPH) large chain: gltB (PS060_15345).
  L-Glutamine + 2-Oxoglutarate => L-Glutamate. 2 L-Glutamate + NADP+ <=> L-Glutamine + 2-Oxoglutarate + NADPH + H+ (R00114, EC 1.4.1.13). Catalysed by glutamate synthase (NADPH) large chain: gltB.
  L-Glutamate => L-Glutamine. ATP + L-Glutamate + Ammonia <=> ADP + Orthophosphate + L-Glutamine (R00253, EC 6.3.1.2). Catalysed by glutamine synthetase: glnA (PS060_10135).
  L-Glutamine => Ammonia + L-Glutamate. L-Glutamine + H2O <=> L-Glutamate + Ammonia (R00256, EC 3.5.1.2, 6.3.5.5). Catalysed by carbamoyl-phosphate synthase large subunit: carB (PS060_13560); carbamoyl-phosphate synthase small subunit: carA (PS060_13550); phosphoribosylformylglycinamidine synthase subunit PurQ / glutaminase: purQ (PS060_10925).
  L-Glutamine => Carbamoyl phosphate. 2 ATP + L-Glutamine + HCO3- + H2O <=> 2 ADP + Orthophosphate + L-Glutamate + Carbamoyl phosphate (R00575, EC 6.3.5.5). Catalysed by carbamoyl-phosphate synthase large subunit: carB; carbamoyl-phosphate synthase small subunit: carA.
  L-Glutamine => D-Glucosamine 6-phosphate. L-Glutamine + D-Fructose 6-phosphate <=> L-Glutamate + D-Glucosamine 6-phosphate (R00768, EC 2.6.1.16). Catalysed by glutamine---fructose-6-phosphate transaminase (isomerizing): glmS (PS060_10915).
  L-Glutamine => 5-Phosphoribosylamine. 5-Phosphoribosylamine + Diphosphate + L-Glutamate <=> L-Glutamine + 5-Phospho-alpha-D-ribose 1-diphosphate + H2O (R01072, EC 2.4.2.14). Catalysed by amidophosphoribosyltransferase: purF (PS060_13145).
  (S)-1-Pyrroline-5-carboxylate <=> L-Glutamate. (S)-1-Pyrroline-5-carboxylate + NAD+ + 2 H2O <=> L-Glutamate + NADH + H+ (R00707, EC 1.2.1.88). Catalysed by RHH-type transcriptional regulator, proline utilization regulon repressor / proline dehydrogenase / delta 1-pyrroline-5-carboxylate dehydrogenase: putA (PS060_07260).
  (S)-1-Pyrroline-5-carboxylate <=> L-Glutamate. (S)-1-Pyrroline-5-carboxylate + NADP+ + 2 H2O <=> L-Glutamate + NADPH + H+ (R00708, EC 1.2.1.88). Catalysed by RHH-type transcriptional regulator, proline utilization regulon repressor / proline dehydrogenase / delta 1-pyrroline-5-carboxylate dehydrogenase: putA.
  Pyruvate => L-Alanine. L-Alanine + NAD+ + H2O <=> Pyruvate + Ammonia + NADH + H+ (R00396, EC 1.4.1.1). Catalysed by alanine dehydrogenase: ald (PS060_05185).
  L-Aspartate => Oxaloacetate. L-Aspartate + H2O + Oxygen <=> Oxaloacetate + Ammonia + Hydrogen peroxide (R00357, EC 1.4.3.16). Catalysed by L-aspartate oxidase: nadB (PS060_07030).
  L-Asparagine => L-Aspartate. L-Asparagine + H2O <=> L-Aspartate + Ammonia (R00485, EC 3.5.1.1). Catalysed by L-asparaginase: PS060_10605.
  N6-(1,2-Dicarboxyethyl)-AMP => Fumarate. N6-(1,2-Dicarboxyethyl)-AMP <=> Fumarate + AMP (R01083, EC 4.3.2.2). Catalysed by adenylosuccinate lyase: purB (PS060_12580).
  N-(L-Arginino)succinate => Fumarate. N-(L-Arginino)succinate <=> Fumarate + L-Arginine (R01086, EC 4.3.2.1). Catalysed by argininosuccinate lyase: argH (PS060_10575).

Name of this pathway: Alanine, aspartate and glutamate metabolism - Erythrobacter sp. BLCC-B19
KEGG pathway erq00250
Class: Metabolism > Amino acid metabolism
